Path2Models BMID000000140571: Chlorocyclohexane and chlorobenzene degradation
Organism: Runella slithyformis (strain ATCC 29530 / DSM 19594 / LMG 11500 / NCIMB 11436 / LSU 4)
11 reactions and 10 genes.
The model assigns no subsystems; reactions are grouped by the KEGG pathway of their KEGG reaction, so a group may be only a fragment of its pathway. Arrows are two-way because the pipeline did not curate directions.

reaction | equation | compartment | EC | gene rule | PMID
4-carboxymethylenebut-2-en-4-olide lactonohydrolase | H2O + trans-dienelactone ⇌ H(+) + maleylacetate | intracellular | 3.1.1.45 | Runsl_3603 or Runsl_4717 or MetaCyc_GHKZ_3632_MONOMER or MetaCyc_GHKZ_4759_MONOMER | -
4-Carboxymethylenebut-2-en-4-olide lactonohydrolase | H2O + 4-carboxylatomethylenebut-2-en-4-olide ⇌ H(+) + maleylacetate | intracellular | 3.1.1.45 | Runsl_3603 or Runsl_4717 or MetaCyc_GHKZ_3632_MONOMER or MetaCyc_GHKZ_4759_MONOMER | -
4-carboxymethylenebut-2-en-4-olide lactonohydrolase | H2O + 2,5-dichloro-trans-dienelactone ⇌ H(+) + 2,5-dichloro-4-oxohex-2-enedioate(2-) | intracellular | 3.1.1.45 | Runsl_3603 or Runsl_4717 | -
R05511 | H2O + cis-2-chloro-4-carboxylatomethylenebut-2-en-1,4-olide ⇌ H(+) + 2-chloromaleylacetate | intracellular | 3.1.1.45 | Runsl_3603 or Runsl_4717 | -
R05406 | H(+) + 5-Chloro-2-hydroxymuconic semialdehyde ⇌ 4-chlorocatechol + dioxygen | intracellular | 1.13.11.2 | Runsl_1548 | -
benzene,NADH:oxygene 1,2-oxidoreductase | H(+) + NADH(2-) + benzene + dioxygen ⇌ cis-1,2-dihydrobenzene-1,2-diol + NAD(+) | intracellular | 1.14.12.3 | Runsl_0438 | -
R05446 | H2O + Cl(-) + 5-chlorohydroxyquinol + 2 NAD(+) ⇌ H(+) + 2 NADH(2-) + 2,5-dichloro-p-quinol + dioxygen | intracellular | 1.14.13.- | Runsl_0438 | -
Protoanemonin lactonohydrolase | H2O + protoanemonin ⇌ H(+) + cis-Acetylacrylate | intracellular | 3.1.1.45 | Runsl_3603 or Runsl_4717 | -
2,3,5-trichlorodienelactone lactonohydrolase | H2O + 2,3,5-Trichlorodienelactone ⇌ H(+) + 2,3,5-trichloromaleylacetic acid | intracellular | 3.1.1.45 | Runsl_3603 or Runsl_4717 | -
2-Chloro-2,5-dihydro-5-oxofuran-2-acetate lyase (decyclizing) | H(+) + 3-chloro-cis,cis-muconate(2-) ⇌ (2-chloro-5-oxo-2,5-dihydro-2-furyl)acetate | intracellular | 5.5.1.7 | MetaCyc_GHKZ_214_MONOMER or MetaCyc_GHKZ_3540_MONOMER | -
Chloroacetic acid halidohydrolase | H(+) + glycolate + Cl(-) ⇌ chloroacetate + H2O | intracellular | 3.8.1.10, 3.8.1.2, 3.8.1.3, 3.8.1.9 | MetaCyc_GHKZ_4051_MONOMER or MetaCyc_GHKZ_5385_MONOMER | -